MAG1 (Sahak212/metabolic_models): trehalose degradation II (cytosolic)
Organism: an organism or community that the file does not name
3 reactions.

1. ATP:D-glucose 6-phosphotransferase, EC 2.7.1.1, 2.7.1.2
   ATP + D-Glucose => H+ + ADP + D-glucose-6-phosphate  (cytosol)

2. ATP:beta-D-glucose 6-phosphotransferase, EC 2.7.1.1, 2.7.1.2
   ATP + beta-D-Glucose => H+ + ADP + beta-D-Glucose 6-phosphate  (cytosol)

3. ATP:alpha-D-glucose 6-phosphotransferase, EC 2.7.1.1, 2.7.1.2
   ATP + ALPHA-D-GLUCOSE => H+ + ADP + 6-O-phosphonato-alpha-D-glucopyranose  (cytosol)